Path2Models BMID000000142163: Tropane, piperidine and pyridine alkaloid biosynthesis
Organism: Turneriella parva (strain ATCC BAA-1111 / DSM 21527 / NCTC 11395 / H)
3 reactions and 3 genes.
The model assigns no subsystems; reactions are grouped by the KEGG pathway of their KEGG reaction, so a group may be only a fragment of its pathway. Arrows are two-way because the pipeline did not curate directions.

- 2-oxoglutarate + L-phenylalanine <=> keto-phenylpyruvate + L-glutamate in the intracellular. L-Phenylalanine:2-oxoglutarate aminotransferase (EC 2.6.1.1, 2.6.1.24, 2.6.1.42, 2.6.1.5, 2.6.1.57, 2.6.1.58, 2.6.1.60, 2.6.1.7, 2.6.1.9), encoded by Turpa_3993 or Turpa_0113.
- pyruvate + L-phenylalanine <=> keto-phenylpyruvate + L-alanine zwitterion in the intracellular. L-phenylalanine:pyruvate aminotransferase (EC 2.6.1.58), encoded by Turpa_0113 or Turpa_3993.
- NH4(+) + sym-homospermidinium(3+) <=> 2 putrescine in the intracellular. putrescine:putrescine 4-aminobutyltransferase (ammonia-forming) (EC 2.5.1.44), encoded by Turpa_1598.